# De Novo Triacylglycerol Biosynthesis TG(19:0/a-21:0/13:0) (SMP0101660, PW102700)

Organism: Mus musculus
Category: Metabolic

## Summary
A triglyceride (TG, triacylglycerol, TAG, or triacylglyceride) is an ester derived from glycerol and three fatty acids. Triglycerides are the main constituents of body fat in humans and other animals, as well as vegetable fat. They are also present in the blood to enable the bidirectional transference of adipose fat and blood glucose from the liver, and are a major component of human skin oils (Wikipedia). De novo biosynthesis of triglycerides is also known as the phosphatidic acid pathway, and it is mainly associated with the liver and adipose tissue. All membrane-localized enzymes are coloured dark green in the image. First, dihydroxyacetone phosphate (or glycerone phosphate) from glycolysis is used by the cytosolic enzyme glycerol-3-phosphate dehydrogenase [NAD(+)] to synthesize sn-glycerol 3-phosphate. Second, the mitochondrial outer membrane enzyme glycerol-3-phosphate acyltransferase esterifies an acyl-group to the sn-1 position of sn-glycerol 3-phosphate to form 1-acyl-sn-glycerol 3-phosphate (lysophosphatidic acid or LPA). The next three steps are localized to the endoplasmic reticulum membrane. The enzyme 1-acyl-sn-glycerol-3-phosphate acyltransferase converts LPA into phosphatidic acid (1,2-diacyl-sn-glycerol 3-phosphate) by esterifying an acyl-group to the sn-2 position of the glycerol backbone. Next, magnesium-dependent phosphatidate phosphatase catalyzes the conversion of phosphatidic acid into diacylglycerol. Last, the enzyme diacylglycerol O-acyltransferase synthesizes triacylglycerol from diacylglycerol and a fatty acyl-CoA.

## Reactions and transport
1. NADH + Dihydroxyacetone phosphate + Hydrogen Ion => NAD + Glycerol 3-phosphate; catalysed by Glycerol-3-phosphate dehydrogenase [NAD(+)], cytoplasmic (Gpd1)
2. Nonadecanoyl-CoA + Glycerol 3-phosphate => Coenzyme A + LPA(19:0/0:0); catalysed by Glycerol-3-phosphate acyltransferase 1, mitochondrial (Gpam)
3. Transport: LPA(19:0/0:0) [Mitochondrial Outer Membrane] => LPA(19:0/0:0) [Endoplasmic Reticulum Membrane]
4. Anteisoheneicosanoyl-CoA + LPA(19:0/0:0) => Coenzyme A + PA(19:0/a-21:0); catalysed by 1-acyl-sn-glycerol-3-phosphate acyltransferase beta (Agpat2)
5. Water + PA(19:0/a-21:0) => DG(19:0/a-21:0/0:0) + Phosphate; catalysed by Phosphatidate phosphatase LPIN1 (Lpin1)
6. DG(19:0/a-21:0/0:0) + Tridecanoyl-CoA => Coenzyme A + TG(19:0/a-21:0/13:0); catalysed by Diacylglycerol O-acyltransferase 1 (Dgat1)

## Linked pathways
Glycolysis via Dihydroxyacetone phosphate

## Proteins
Diacylglycerol O-acyltransferase 1 (Dgat1, Q9Z2A7); Glycerol-3-phosphate acyltransferase 1, mitochondrial (Gpam, Q61586); Phosphatidate phosphatase LPIN1 (Lpin1, Q91ZP3); 1-acyl-sn-glycerol-3-phosphate acyltransferase beta (Agpat2, Q8K3K7); Glycerol-3-phosphate dehydrogenase [NAD(+)], cytoplasmic (Gpd1, P13707)

## Metabolites
Anteisoheneicosanoyl-CoA; Coenzyme A; DG(19:0/a-21:0/0:0); Dihydroxyacetone phosphate; Glycerol 3-phosphate; Hydrogen Ion; LPA(19:0/0:0); NAD; NADH; Nonadecanoyl-CoA; PA(19:0/a-21:0); Phosphate; TG(19:0/a-21:0/13:0); Tridecanoyl-CoA; Water